One subsystem of 1234 (emmaatlls/git_repository_emma), a genome-scale metabolic model of an organism or community that the file does not name: 5 reactions and 7 genes.
The model file names no subsystems; reactions are grouped by the subsystem or pathway that their identifiers have in BiGG, VMH, KEGG or MetaCyc, so a group may be only a fragment of its pathway.

reaction | equation | compartment | EC | gene rule | PMID
BEF | Betaine aldehyde + FAD + H2O -> FADH2 + Glycine betaine + H+ | cytosol | - | ECPGAH_00651 | -
Betaine-aldehyde dehydrogenase | Betaine aldehyde + H2O + NAD+ -> Glycine betaine + 2 H+ + NADH | cytosol | 1.2.1.8 | ECPGAH_00650 or ECPGAH_03575 or ECPGAH_03615 | -
Glycine-cleavage complex | Glycine + H+ + Lipoylprotein S2X -> S Aminomethyldihydrolipoylprotein CH6NS2X + CO2 | cytosol | 1.4.4.2 | ECPGAH_02509 | -
2-Oxobutanoate dehydrogenase, cytosolic | 2-Oxobutanoate + CoA + NAD+ -> CO2 + NADH + Propanoyl-CoA | cytosol | - | ECPGAH_02509 | -
Serine racemase | L-Serine <-> D-Serine | cytosol | 5.1.1.10, 5.1.1.18 | ECPGAH_01989 or ECPGAH_02464 | -

Subsystem: Glycine, serine and threonine metabolism